Amino acids and related molecules in Ruminococcus flavefaciens XPD3002
Subsystem of EMBL GEMs Ruminococcus flavefaciens XPD3002, a genome-scale metabolic model of Ruminococcus flavefaciens XPD3002. It holds 4 reactions and 3 genes.
The model file names no subsystems; reactions are grouped by the subsystem or pathway that their identifiers have in BiGG, VMH, KEGG or MetaCyc, so a group may be only a fragment of its pathway.

1. Dihydroxy acid dehydratase  2 3 dihydroxy 3 methylpentanoate
   (R)-2,3-Dihydroxy-3-methylpentanoate → H2O + R 2 Oxo 3 methylpentanoate  (cytosol)
   Genes: WP_075425030.1

2. Isoleucine dehydrogenase, EC 1.4.1.20, 1.4.1.9
   H2O + L-Isoleucine + Nicotinamide adenine dinucleotide ⇌ H+ + Nicotinamide adenine dinucleotide - reduced + Ammonium + R 2 Oxo 3 methylpentanoate  (cytosol)

3. Ornithine carbamoyltransferase, EC 2.1.3.3
   Carbamoyl phosphate + L Ornithine ⇌ L-Citrulline + H+ + Phosphate  (cytosol)
   Genes: WP_075425906.1

4. Phosphoribosyl AMP cyclohydrolase, EC 3.5.4.19
   H+ + H2O + 1-(5-Phosphoribosyl)-AMP → 1-(5-Phosphoribosyl)-5-[(5-phosphoribosylamino)methylideneamino]imidazole-4-carboxamide  (cytosol)
   Genes: WP_082334942.1

Genes: WP_075425030.1, WP_075425906.1, WP_082334942.1